Pathway: Metabolic pathways - Teichococcus cervicalis (part 1 of 8)
KEGG pathway rcv01100
Organism: Teichococcus cervicalis (Prokaryotes > Bacteria > Alphaproteobacteria > Roseomonas)
Genes are placed on KEGG's reference pathway by orthology. The organism may not use every step.
Class: Pathway map

Fatty acid biosynthesis, elongation (module M00083, complete in this genome):
1) Acetyl-[acyl-carrier protein] + Malonyl-[acyl-carrier protein] <=> Acetoacetyl-[acp]. Acetyl-[acyl-carrier protein] + Malonyl-[acyl-carrier protein] <=> Acetoacetyl-[acp] + CO2 + Acyl-carrier protein (R04355, EC 2.3.1.179). Catalysed by 3-oxoacyl-[acyl-carrier-protein] synthase II: fabF (PFY06_03760).
2) Acetoacetyl-[acp] <=> (3R)-3-Hydroxybutanoyl-[acyl-carrier protein]. (3R)-3-Hydroxybutanoyl-[acyl-carrier protein] + NADP+ <=> Acetoacetyl-[acp] + NADPH + H+ (R04533, EC 1.1.1.100). Catalysed by 3-oxoacyl-[acyl-carrier protein] reductase: fabG (PFY06_03750), PFY06_07180, PFY06_11175, PFY06_11360, PFY06_13565, PFY06_20295.
3) (3R)-3-Hydroxybutanoyl-[acyl-carrier protein] <=> But-2-enoyl-[acyl-carrier protein]. (3R)-3-Hydroxybutanoyl-[acyl-carrier protein] <=> But-2-enoyl-[acyl-carrier protein] + H2O (R04428, EC 4.2.1.59). Catalysed by 3-hydroxyacyl-[acyl-carrier-protein] dehydratase: fabZ (PFY06_12400).
4) But-2-enoyl-[acyl-carrier protein] <=> Butyryl-[acp]. Butyryl-[acp] + NAD+ <=> But-2-enoyl-[acyl-carrier protein] + NADH + H+ (R04429, EC 1.3.1.9). Catalysed by enoyl-[acyl-carrier protein] reductase I: fabI (PFY06_01970); enoyl-[acyl-carrier protein] reductase II: PFY06_07880. Alternatively: Butyryl-[acp] + NADP+ <=> But-2-enoyl-[acyl-carrier protein] + NADPH + H+ (R04430, EC 1.3.1.10). Catalysed by enoyl-[acyl-carrier protein] reductase I: fabI.
5) Butyryl-[acp] + Malonyl-[acyl-carrier protein] <=> 3-Oxohexanoyl-[acp]. Butyryl-[acp] + Malonyl-[acyl-carrier protein] <=> 3-Oxohexanoyl-[acp] + CO2 + Acyl-carrier protein (R04952, EC 2.3.1.179). Catalysed by 3-oxoacyl-[acyl-carrier-protein] synthase II: fabF.
6) 3-Oxohexanoyl-[acp] <=> (3R)-3-Hydroxyhexanoyl-[acyl-carrier protein]. (3R)-3-Hydroxyhexanoyl-[acyl-carrier protein] + NADP+ <=> 3-Oxohexanoyl-[acp] + NADPH + H+ (R04953, EC 1.1.1.100). Catalysed by 3-oxoacyl-[acyl-carrier protein] reductase: fabG, PFY06_07180, PFY06_11175, PFY06_11360, PFY06_13565, PFY06_20295.
7) (3R)-3-Hydroxyhexanoyl-[acyl-carrier protein] <=> trans-Hex-2-enoyl-[acp]. (3R)-3-Hydroxyhexanoyl-[acyl-carrier protein] <=> trans-Hex-2-enoyl-[acp] + H2O (R04954, EC 4.2.1.59). Catalysed by 3-hydroxyacyl-[acyl-carrier-protein] dehydratase: fabZ.
8) trans-Hex-2-enoyl-[acp] <=> Hexanoyl-[acp]. Hexanoyl-[acp] + NAD+ <=> trans-Hex-2-enoyl-[acp] + NADH + H+ (R04955, EC 1.3.1.9). Catalysed by enoyl-[acyl-carrier protein] reductase I: fabI; enoyl-[acyl-carrier protein] reductase II: PFY06_07880. Alternatively: Hexanoyl-[acp] + NADP+ <=> trans-Hex-2-enoyl-[acp] + NADPH + H+ (R04956, EC 1.3.1.10). Catalysed by enoyl-[acyl-carrier protein] reductase I: fabI.
9) Hexanoyl-[acp] + Malonyl-[acyl-carrier protein] <=> 3-Oxooctanoyl-[acp]. Hexanoyl-[acp] + Malonyl-[acyl-carrier protein] <=> 3-Oxooctanoyl-[acp] + CO2 + Acyl-carrier protein (R04957, EC 2.3.1.179). Catalysed by 3-oxoacyl-[acyl-carrier-protein] synthase II: fabF.
10) 3-Oxooctanoyl-[acp] <=> (3R)-3-Hydroxyoctanoyl-[acyl-carrier protein]. (3R)-3-Hydroxyoctanoyl-[acyl-carrier protein] + NADP+ <=> 3-Oxooctanoyl-[acp] + NADPH + H+ (R04536, EC 1.1.1.100). Catalysed by 3-oxoacyl-[acyl-carrier protein] reductase: fabG, PFY06_07180, PFY06_11175, PFY06_11360, PFY06_13565, PFY06_20295.
11) (3R)-3-Hydroxyoctanoyl-[acyl-carrier protein] <=> trans-Oct-2-enoyl-[acp]. (3R)-3-Hydroxyoctanoyl-[acyl-carrier protein] <=> trans-Oct-2-enoyl-[acp] + H2O (R04537, EC 4.2.1.59). Catalysed by 3-hydroxyacyl-[acyl-carrier-protein] dehydratase: fabZ.
12) trans-Oct-2-enoyl-[acp] <=> Octanoyl-[acp]. Octanoyl-[acp] + NAD+ <=> trans-Oct-2-enoyl-[acp] + NADH + H+ (R04958, EC 1.3.1.9). Catalysed by enoyl-[acyl-carrier protein] reductase I: fabI; enoyl-[acyl-carrier protein] reductase II: PFY06_07880. Alternatively: Octanoyl-[acp] + NADP+ <=> trans-Oct-2-enoyl-[acp] + NADPH + H+ (R04959, EC 1.3.1.10). Catalysed by enoyl-[acyl-carrier protein] reductase I: fabI.
13) Octanoyl-[acp] + Malonyl-[acyl-carrier protein] <=> 3-Oxodecanoyl-[acp]. Octanoyl-[acp] + Malonyl-[acyl-carrier protein] <=> 3-Oxodecanoyl-[acp] + CO2 + Acyl-carrier protein (R04960, EC 2.3.1.179). Catalysed by 3-oxoacyl-[acyl-carrier-protein] synthase II: fabF.
14) 3-Oxodecanoyl-[acp] <=> (3R)-3-Hydroxydecanoyl-[acyl-carrier protein]. (3R)-3-Hydroxydecanoyl-[acyl-carrier protein] + NADP+ <=> 3-Oxodecanoyl-[acp] + NADPH (R04534, EC 1.1.1.100). Catalysed by 3-oxoacyl-[acyl-carrier protein] reductase: fabG, PFY06_07180, PFY06_11175, PFY06_11360, PFY06_13565, PFY06_20295.
15) (3R)-3-Hydroxydecanoyl-[acyl-carrier protein] <=> trans-Dec-2-enoyl-[acp]. (3R)-3-Hydroxydecanoyl-[acyl-carrier protein] <=> trans-Dec-2-enoyl-[acp] + H2O (R04535, EC 4.2.1.59). Catalysed by 3-hydroxyacyl-[acyl-carrier-protein] dehydratase: fabZ.
16) trans-Dec-2-enoyl-[acp] <=> Decanoyl-[acp]. Decanoyl-[acp] + NAD+ <=> trans-Dec-2-enoyl-[acp] + NADH + H+ (R04961, EC 1.3.1.9). Catalysed by enoyl-[acyl-carrier protein] reductase I: fabI; enoyl-[acyl-carrier protein] reductase II: PFY06_07880. Alternatively: Decanoyl-[acp] + NADP+ <=> trans-Dec-2-enoyl-[acp] + NADPH + H+ (R04962, EC 1.3.1.10). Catalysed by enoyl-[acyl-carrier protein] reductase I: fabI.
17) Decanoyl-[acp] + Malonyl-[acyl-carrier protein] <=> 3-Oxododecanoyl-[acp]. Decanoyl-[acp] + Malonyl-[acyl-carrier protein] <=> 3-Oxododecanoyl-[acp] + CO2 + Acyl-carrier protein (R04963, EC 2.3.1.179). Catalysed by 3-oxoacyl-[acyl-carrier-protein] synthase II: fabF.
18) 3-Oxododecanoyl-[acp] <=> (3R)-3-Hydroxydodecanoyl-[acyl-carrier protein]. (3R)-3-Hydroxydodecanoyl-[acyl-carrier protein] + NADP+ <=> 3-Oxododecanoyl-[acp] + NADPH + H+ (R04964, EC 1.1.1.100). Catalysed by 3-oxoacyl-[acyl-carrier protein] reductase: fabG, PFY06_07180, PFY06_11175, PFY06_11360, PFY06_13565, PFY06_20295.
19) (3R)-3-Hydroxydodecanoyl-[acyl-carrier protein] <=> trans-Dodec-2-enoyl-[acp]. (3R)-3-Hydroxydodecanoyl-[acyl-carrier protein] <=> trans-Dodec-2-enoyl-[acp] + H2O (R04965, EC 4.2.1.59). Catalysed by 3-hydroxyacyl-[acyl-carrier-protein] dehydratase: fabZ.
20) trans-Dodec-2-enoyl-[acp] <=> Dodecanoyl-[acyl-carrier protein]. Dodecanoyl-[acyl-carrier protein] + NAD+ <=> trans-Dodec-2-enoyl-[acp] + NADH + H+ (R04724, EC 1.3.1.9). Catalysed by enoyl-[acyl-carrier protein] reductase I: fabI; enoyl-[acyl-carrier protein] reductase II: PFY06_07880. Alternatively: Dodecanoyl-[acyl-carrier protein] + NADP+ <=> trans-Dodec-2-enoyl-[acp] + NADPH + H+ (R04725, EC 1.3.1.10). Catalysed by enoyl-[acyl-carrier protein] reductase I: fabI.
21) Dodecanoyl-[acyl-carrier protein] + Malonyl-[acyl-carrier protein] <=> 3-Oxotetradecanoyl-[acp]. Dodecanoyl-[acyl-carrier protein] + Malonyl-[acyl-carrier protein] <=> 3-Oxotetradecanoyl-[acp] + CO2 + Acyl-carrier protein (R04726, EC 2.3.1.179). Catalysed by 3-oxoacyl-[acyl-carrier-protein] synthase II: fabF.
22) 3-Oxotetradecanoyl-[acp] <=> (3R)-3-Hydroxytetradecanoyl-[acyl-carrier protein]. (3R)-3-Hydroxytetradecanoyl-[acyl-carrier protein] + NADP+ <=> 3-Oxotetradecanoyl-[acp] + NADPH + H+ (R04566, EC 1.1.1.100). Catalysed by 3-oxoacyl-[acyl-carrier protein] reductase: fabG, PFY06_07180, PFY06_11175, PFY06_11360, PFY06_13565, PFY06_20295.
23) (3R)-3-Hydroxytetradecanoyl-[acyl-carrier protein] <=> trans-Tetradec-2-enoyl-[acp]. (3R)-3-Hydroxytetradecanoyl-[acyl-carrier protein] <=> trans-Tetradec-2-enoyl-[acp] + H2O (R04568, EC 4.2.1.59). Catalysed by 3-hydroxyacyl-[acyl-carrier-protein] dehydratase: fabZ.
24) trans-Tetradec-2-enoyl-[acp] <=> Tetradecanoyl-[acp]. Tetradecanoyl-[acp] + NAD+ <=> trans-Tetradec-2-enoyl-[acp] + NADH + H+ (R04966, EC 1.3.1.9). Catalysed by enoyl-[acyl-carrier protein] reductase I: fabI; enoyl-[acyl-carrier protein] reductase II: PFY06_07880. Alternatively: Tetradecanoyl-[acp] + NADP+ <=> trans-Tetradec-2-enoyl-[acp] + NADPH + H+ (R04967, EC 1.3.1.10). Catalysed by enoyl-[acyl-carrier protein] reductase I: fabI.
25) Tetradecanoyl-[acp] + Malonyl-[acyl-carrier protein] <=> 3-Oxohexadecanoyl-[acp]. Tetradecanoyl-[acp] + Malonyl-[acyl-carrier protein] <=> 3-Oxohexadecanoyl-[acp] + CO2 + Acyl-carrier protein (R04968, EC 2.3.1.179). Catalysed by 3-oxoacyl-[acyl-carrier-protein] synthase II: fabF.
26) 3-Oxohexadecanoyl-[acp] <=> (3R)-3-Hydroxypalmitoyl-[acyl-carrier protein]. (3R)-3-Hydroxypalmitoyl-[acyl-carrier protein] + NADP+ <=> 3-Oxohexadecanoyl-[acp] + NADPH + H+ (R04543, EC 1.1.1.100). Catalysed by 3-oxoacyl-[acyl-carrier protein] reductase: fabG, PFY06_07180, PFY06_11175, PFY06_11360, PFY06_13565, PFY06_20295.
27) (3R)-3-Hydroxypalmitoyl-[acyl-carrier protein] <=> trans-Hexadec-2-enoyl-[acp]. (3R)-3-Hydroxypalmitoyl-[acyl-carrier protein] <=> trans-Hexadec-2-enoyl-[acp] + H2O (R04544, EC 4.2.1.59). Catalysed by 3-hydroxyacyl-[acyl-carrier-protein] dehydratase: fabZ.
28) trans-Hexadec-2-enoyl-[acp] <=> Hexadecanoyl-[acp]. Hexadecanoyl-[acp] + NAD+ <=> trans-Hexadec-2-enoyl-[acp] + NADH + H+ (R04969, EC 1.3.1.9). Catalysed by enoyl-[acyl-carrier protein] reductase I: fabI; enoyl-[acyl-carrier protein] reductase II: PFY06_07880. Alternatively: Hexadecanoyl-[acp] + NADP+ <=> trans-Hexadec-2-enoyl-[acp] + NADPH + H+ (R04970, EC 1.3.1.10). Catalysed by enoyl-[acyl-carrier protein] reductase I: fabI.

beta-Oxidation (module M00087, complete in this genome):
1) Palmitoyl-CoA <=> trans-Hexadec-2-enoyl-CoA. Palmitoyl-CoA + FAD <=> trans-Hexadec-2-enoyl-CoA + FADH2 (R01279, EC 1.3.8.7). Catalysed by acyl-CoA dehydrogenase: PFY06_10010, PFY06_10040, PFY06_11980, PFY06_16455, PFY06_16465.
2) trans-Hexadec-2-enoyl-CoA <=> (S)-3-Hydroxyhexadecanoyl-CoA. (S)-3-Hydroxyhexadecanoyl-CoA <=> trans-Hexadec-2-enoyl-CoA + H2O (R04738, EC 4.2.1.17). Catalysed by enoyl-CoA hydratase: PFY06_17375.
3) (S)-3-Hydroxyhexadecanoyl-CoA <=> 3-Oxopalmitoyl-CoA. (S)-3-Hydroxyhexadecanoyl-CoA + NAD+ <=> 3-Oxopalmitoyl-CoA + NADH + H+ (R04737, EC 1.1.1.35). Catalysed by 3-hydroxyacyl-CoA dehydrogenase: PFY06_02210.
4) 3-Oxopalmitoyl-CoA <=> Tetradecanoyl-CoA + Acetyl-CoA. Reaction R03991. No gene is listed for this step.
5) Tetradecanoyl-CoA <=> trans-Tetradec-2-enoyl-CoA. Tetradecanoyl-CoA + FAD <=> trans-Tetradec-2-enoyl-CoA + FADH2 (R03990, EC 1.3.8.7). Catalysed by acyl-CoA dehydrogenase: PFY06_10010, PFY06_10040, PFY06_11980, PFY06_16455, PFY06_16465.
6) trans-Tetradec-2-enoyl-CoA <=> (S)-3-Hydroxytetradecanoyl-CoA. (S)-3-Hydroxytetradecanoyl-CoA <=> trans-Tetradec-2-enoyl-CoA + H2O (R04740, EC 4.2.1.17). Catalysed by enoyl-CoA hydratase: PFY06_17375.
7) (S)-3-Hydroxytetradecanoyl-CoA <=> 3-Oxotetradecanoyl-CoA. (S)-3-Hydroxytetradecanoyl-CoA + NAD+ <=> 3-Oxotetradecanoyl-CoA + NADH (R04739, EC 1.1.1.35). Catalysed by 3-hydroxyacyl-CoA dehydrogenase: PFY06_02210.
8) 3-Oxotetradecanoyl-CoA <=> Lauroyl-CoA + Acetyl-CoA. Reaction R03858. No gene is listed for this step.
9) Lauroyl-CoA <=> 2-trans-Dodecenoyl-CoA. Lauroyl-CoA + FAD <=> 2-trans-Dodecenoyl-CoA + FADH2 (R03857, EC 1.3.8.7). Catalysed by acyl-CoA dehydrogenase: PFY06_10010, PFY06_10040, PFY06_11980, PFY06_16455, PFY06_16465.
10) 2-trans-Dodecenoyl-CoA <=> (S)-3-Hydroxydodecanoyl-CoA. (S)-3-Hydroxydodecanoyl-CoA <=> 2-trans-Dodecenoyl-CoA + H2O (R04170, EC 4.2.1.17). Catalysed by enoyl-CoA hydratase: PFY06_17375.
11) (S)-3-Hydroxydodecanoyl-CoA <=> 3-Oxododecanoyl-CoA. (S)-3-Hydroxydodecanoyl-CoA + NAD+ <=> 3-Oxododecanoyl-CoA + NADH + H+ (R04741, EC 1.1.1.35). Catalysed by 3-hydroxyacyl-CoA dehydrogenase: PFY06_02210.
12) 3-Oxododecanoyl-CoA <=> Decanoyl-CoA + Acetyl-CoA. Reaction R04742. No gene is listed for this step.
13) Decanoyl-CoA <=> trans-Dec-2-enoyl-CoA. Decanoyl-CoA + FAD <=> trans-Dec-2-enoyl-CoA + FADH2 (R04754, EC 1.3.8.7). Catalysed by acyl-CoA dehydrogenase: PFY06_10010, PFY06_10040, PFY06_11980, PFY06_16455, PFY06_16465.
14) trans-Dec-2-enoyl-CoA <=> (S)-Hydroxydecanoyl-CoA. (S)-Hydroxydecanoyl-CoA <=> trans-Dec-2-enoyl-CoA + H2O (R04744, EC 4.2.1.17). Catalysed by enoyl-CoA hydratase: PFY06_17375.
15) (S)-Hydroxydecanoyl-CoA <=> 3-Oxodecanoyl-CoA. (S)-Hydroxydecanoyl-CoA + NAD+ <=> 3-Oxodecanoyl-CoA + NADH + H+ (R04743, EC 1.1.1.35). Catalysed by 3-hydroxyacyl-CoA dehydrogenase: PFY06_02210.
16) 3-Oxodecanoyl-CoA <=> Octanoyl-CoA + Acetyl-CoA. Reaction R03778. No gene is listed for this step.
17) Octanoyl-CoA <=> trans-Oct-2-enoyl-CoA. Octanoyl-CoA + FAD <=> trans-Oct-2-enoyl-CoA + FADH2 (R03777, EC 1.3.8.7). Catalysed by acyl-CoA dehydrogenase: PFY06_10010, PFY06_10040, PFY06_11980, PFY06_16455, PFY06_16465.
18) trans-Oct-2-enoyl-CoA <=> (S)-3-Hydroxyoctanoyl-CoA. (S)-3-Hydroxyoctanoyl-CoA <=> trans-Oct-2-enoyl-CoA + H2O (R04746, EC 4.2.1.17). Catalysed by enoyl-CoA hydratase: PFY06_17375.
19) (S)-3-Hydroxyoctanoyl-CoA <=> 3-Oxooctanoyl-CoA. (S)-3-Hydroxyoctanoyl-CoA + NAD+ <=> 3-Oxooctanoyl-CoA + NADH + H+ (R04745, EC 1.1.1.35). Catalysed by 3-hydroxyacyl-CoA dehydrogenase: PFY06_02210.
20) 3-Oxooctanoyl-CoA <=> Hexanoyl-CoA + Acetyl-CoA. Reaction R04747. No gene is listed for this step.
21) Hexanoyl-CoA <=> trans-Hex-2-enoyl-CoA. Hexanoyl-CoA + FAD <=> trans-Hex-2-enoyl-CoA + FADH2 (R04751, EC 1.3.8.7). Catalysed by acyl-CoA dehydrogenase: PFY06_10010, PFY06_10040, PFY06_11980, PFY06_16455, PFY06_16465.
22) trans-Hex-2-enoyl-CoA <=> (S)-Hydroxyhexanoyl-CoA. (S)-Hydroxyhexanoyl-CoA <=> trans-Hex-2-enoyl-CoA + H2O (R04749, EC 4.2.1.17). Catalysed by enoyl-CoA hydratase: PFY06_17375.
23) (S)-Hydroxyhexanoyl-CoA <=> 3-Oxohexanoyl-CoA. (S)-Hydroxyhexanoyl-CoA + NAD+ <=> 3-Oxohexanoyl-CoA + NADH + H+ (R04748, EC 1.1.1.35). Catalysed by 3-hydroxyacyl-CoA dehydrogenase: PFY06_02210.
24) 3-Oxohexanoyl-CoA <=> Butanoyl-CoA + Acetyl-CoA. Acetyl-CoA + Butanoyl-CoA <=> CoA + 3-Oxohexanoyl-CoA (R01177, EC 2.3.1.9). Catalysed by acetyl-CoA C-acetyltransferase: PFY06_02220, PFY06_04130, PFY06_16485, PFY06_17695.
25) Butanoyl-CoA <=> Crotonoyl-CoA. Butanoyl-CoA + FAD <=> FADH2 + Crotonoyl-CoA (R01175, EC 1.3.8.7). Catalysed by acyl-CoA dehydrogenase: PFY06_10010, PFY06_10040, PFY06_11980, PFY06_16455, PFY06_16465.
26) Crotonoyl-CoA <=> (S)-3-Hydroxybutanoyl-CoA. (S)-3-Hydroxybutanoyl-CoA <=> Crotonoyl-CoA + H2O (R03026, EC 4.2.1.17). Catalysed by enoyl-CoA hydratase: PFY06_17375.
27) (S)-3-Hydroxybutanoyl-CoA <=> Acetoacetyl-CoA. (S)-3-Hydroxybutanoyl-CoA + NAD+ <=> Acetoacetyl-CoA + NADH + H+ (R01975, EC 1.1.1.35). Catalysed by 3-hydroxyacyl-CoA dehydrogenase: PFY06_02210.
28) Acetoacetyl-CoA <=> Acetyl-CoA. 2 Acetyl-CoA <=> CoA + Acetoacetyl-CoA (R00238, EC 2.3.1.9). Catalysed by acetyl-CoA C-acetyltransferase: PFY06_02220, PFY06_04130, PFY06_16485, PFY06_17695.

Citrate cycle (TCA cycle, Krebs cycle) (module M00009, complete in this genome):
1) Acetyl-CoA + Oxaloacetate <=> Citrate. Citrate + CoA <=> Acetyl-CoA + H2O + Oxaloacetate (R00351, EC 2.3.3.1, 2.3.3.5). Catalysed by citrate synthase: gltA (PFY06_12815), PFY06_13030, PFY06_19990.
2) Citrate <=> Isocitrate. Citrate <=> cis-Aconitate + H2O (R01325, EC 4.2.1.3). Catalysed by aconitate hydratase: acnA (PFY06_05955). Then: Isocitrate <=> cis-Aconitate + H2O (R01900, EC 4.2.1.3). Catalysed by aconitate hydratase: acnA. Alternatively: Citrate <=> Isocitrate (R01324, EC 4.2.1.3). Catalysed by aconitate hydratase: acnA.
3) Isocitrate <=> 2-Oxoglutarate. Isocitrate + NADP+ <=> Oxalosuccinate + NADPH + H+ (R01899, EC 1.1.1.42). Catalysed by isocitrate dehydrogenase: PFY06_11645. Then: Oxalosuccinate <=> 2-Oxoglutarate + CO2 (R00268, EC 1.1.1.42). Catalysed by isocitrate dehydrogenase: PFY06_11645. Alternatively: Isocitrate + NADP+ <=> 2-Oxoglutarate + CO2 + NADPH + H+ (R00267, EC 1.1.1.42). Catalysed by isocitrate dehydrogenase: PFY06_11645.
4) 2-Oxoglutarate + Enzyme N6-(lipoyl)lysine => [Dihydrolipoyllysine-residue succinyltransferase] S-succinyldihydrolipoyllysine. 2-Oxoglutarate + Thiamin diphosphate <=> 3-Carboxy-1-hydroxypropyl-ThPP + CO2 (R00621, EC 1.2.4.2). Catalysed by 2-oxoglutarate dehydrogenase E1 component: PFY06_05240. Then: 3-Carboxy-1-hydroxypropyl-ThPP + Enzyme N6-(lipoyl)lysine <=> [Dihydrolipoyllysine-residue succinyltransferase] S-succinyldihydrolipoyllysine + Thiamin diphosphate (R03316, EC 1.2.4.2). Catalysed by 2-oxoglutarate dehydrogenase E1 component: PFY06_05240. Alternatively: 2-Oxoglutarate + Enzyme N6-(lipoyl)lysine <=> [Dihydrolipoyllysine-residue succinyltransferase] S-succinyldihydrolipoyllysine + CO2 (R01700, EC 1.2.4.2). Catalysed by 2-oxoglutarate dehydrogenase E1 component: PFY06_05240.
5) [Dihydrolipoyllysine-residue succinyltransferase] S-succinyldihydrolipoyllysine => Succinyl-CoA + Enzyme N6-(dihydrolipoyl)lysine. Succinyl-CoA + Enzyme N6-(dihydrolipoyl)lysine <=> CoA + [Dihydrolipoyllysine-residue succinyltransferase] S-succinyldihydrolipoyllysine (R02570, EC 2.3.1.61). Catalysed by 2-oxoglutarate dehydrogenase E2 component (dihydrolipoamide succinyltransferase): odhB (PFY06_05245).
6) Enzyme N6-(dihydrolipoyl)lysine <=> Enzyme N6-(lipoyl)lysine. Enzyme N6-(dihydrolipoyl)lysine + NAD+ <=> Enzyme N6-(lipoyl)lysine + NADH + H+ (R07618, EC 1.8.1.4). Catalysed by dihydrolipoyl dehydrogenase: lpdA (PFY06_05265), lpdA (PFY06_09155).
7) Succinyl-CoA <=> Succinate. ATP + Succinate + CoA <=> ADP + Orthophosphate + Succinyl-CoA (R00405, EC 6.2.1.5). Catalysed by succinyl-CoA synthetase alpha subunit: sucD (PFY06_05235); succinyl-CoA synthetase beta subunit: sucC (PFY06_05230).
8) Succinate <=> Fumarate. Quinone + Succinate <=> Hydroquinone + Fumarate (R02164, EC 1.3.5.1). Catalysed by succinate dehydrogenase flavoprotein subunit: sdhA (PFY06_05200); succinate dehydrogenase iron-sulfur subunit: PFY06_05205; succinate dehydrogenase cytochrome b subunit: sdhC (PFY06_05190); succinate dehydrogenase membrane anchor subunit: sdhD (PFY06_05195).
9) Fumarate <=> (S)-Malate. (S)-Malate <=> Fumarate + H2O (R01082, EC 4.2.1.2). Catalysed by fumarate hydratase, class I: PFY06_06620; fumarate hydratase, class II: PFY06_06600.
10) (S)-Malate <=> Oxaloacetate. (S)-Malate + NAD+ <=> Oxaloacetate + NADH + H+ (R00342, EC 1.1.1.37). Catalysed by malate dehydrogenase: mdh (PFY06_05225).

Valine/isoleucine biosynthesis, pyruvate => valine / 2-oxobutanoate => isoleucine (module M00019, complete in this genome):
1) Pyruvate <=> (S)-2-Acetolactate. (S)-2-Acetolactate + CO2 <=> 2 Pyruvate (R00226, EC 2.2.1.6). Catalysed by acetolactate synthase I/II/III large subunit: PFY06_06690, PFY06_11630, PFY06_14340, PFY06_20325; acetolactate synthase I/III small subunit: ilvN (PFY06_06695).
2) (S)-2-Acetolactate <=> 3-Hydroxy-3-methyl-2-oxobutanoic acid (R05071, EC 1.1.1.86). Catalysed by ketol-acid reductoisomerase: ilvC (PFY06_06700).
3) 3-Hydroxy-3-methyl-2-oxobutanoic acid => (R)-2,3-Dihydroxy-3-methylbutanoate. (R)-2,3-Dihydroxy-3-methylbutanoate + NADP+ <=> 3-Hydroxy-3-methyl-2-oxobutanoic acid + NADPH + H+ (R04440, EC 1.1.1.86). Catalysed by ketol-acid reductoisomerase: ilvC.
* Alternative to steps 2-3: (S)-2-Acetolactate => (R)-2,3-Dihydroxy-3-methylbutanoate. (R)-2,3-Dihydroxy-3-methylbutanoate + NADP+ <=> (S)-2-Acetolactate + NADPH + H+ (R04439, EC 1.1.1.86). Catalysed by ketol-acid reductoisomerase: ilvC.
4) (R)-2,3-Dihydroxy-3-methylbutanoate <=> 3-Methyl-2-oxobutanoic acid. (R)-2,3-Dihydroxy-3-methylbutanoate <=> 3-Methyl-2-oxobutanoic acid + H2O (R04441, EC 4.2.1.9). Catalysed by dihydroxy-acid dehydratase: ilvD (PFY06_09525).
5) 3-Methyl-2-oxobutanoic acid <=> L-Valine. L-Valine + 2-Oxoglutarate <=> 3-Methyl-2-oxobutanoic acid + L-Glutamate (R01214, EC 2.6.1.42). Catalysed by branched-chain amino acid aminotransferase: PFY06_00210, PFY06_08710.
6) New starting compound: 2-Oxobutanoate <=> (S)-2-Aceto-2-hydroxybutanoate. Pyruvate + 2-Oxobutanoate <=> (S)-2-Aceto-2-hydroxybutanoate + CO2 (R08648, EC 2.2.1.6). Catalysed by acetolactate synthase I/II/III large subunit: PFY06_06690, PFY06_11630, PFY06_14340, PFY06_20325; acetolactate synthase I/III small subunit: ilvN.
7) (S)-2-Aceto-2-hydroxybutanoate <=> (R)-3-Hydroxy-3-methyl-2-oxopentanoate (R05069, EC 1.1.1.86). Catalysed by ketol-acid reductoisomerase: ilvC.
8) (R)-3-Hydroxy-3-methyl-2-oxopentanoate => (R)-2,3-Dihydroxy-3-methylpentanoate. (R)-2,3-Dihydroxy-3-methylpentanoate + NADP+ <=> (R)-3-Hydroxy-3-methyl-2-oxopentanoate + NADPH + H+ (R05068, EC 1.1.1.86). Catalysed by ketol-acid reductoisomerase: ilvC.
9) (R)-2,3-Dihydroxy-3-methylpentanoate <=> (S)-3-Methyl-2-oxopentanoic acid. (R)-2,3-Dihydroxy-3-methylpentanoate <=> (S)-3-Methyl-2-oxopentanoic acid + H2O (R05070, EC 4.2.1.9). Catalysed by dihydroxy-acid dehydratase: ilvD.
10) (S)-3-Methyl-2-oxopentanoic acid <=> L-Isoleucine. L-Isoleucine + 2-Oxoglutarate <=> (S)-3-Methyl-2-oxopentanoic acid + L-Glutamate (R02199, EC 2.6.1.42). Catalysed by branched-chain amino acid aminotransferase: PFY06_00210, PFY06_08710.

De novo purine biosynthesis, PRPP + glutamine => IMP (module M00048, complete in this genome):
1) 5-Phospho-alpha-D-ribose 1-diphosphate + L-Glutamine <=> 5-Phosphoribosylamine. 5-Phosphoribosylamine + Diphosphate + L-Glutamate <=> L-Glutamine + 5-Phospho-alpha-D-ribose 1-diphosphate + H2O (R01072, EC 2.4.2.14). Catalysed by amidophosphoribosyltransferase: purF (PFY06_03685).
2) 5-Phosphoribosylamine <=> 5'-Phosphoribosylglycinamide. ATP + 5-Phosphoribosylamine + Glycine <=> ADP + Orthophosphate + 5'-Phosphoribosylglycinamide (R04144, EC 6.3.4.13). Catalysed by phosphoribosylamine---glycine ligase: purD (PFY06_05640).
3) 5'-Phosphoribosylglycinamide <=> 5'-Phosphoribosyl-N-formylglycinamide. 10-Formyltetrahydrofolate + 5'-Phosphoribosylglycinamide <=> Tetrahydrofolate + 5'-Phosphoribosyl-N-formylglycinamide (R04325, EC 2.1.2.2). Catalysed by phosphoribosylglycinamide formyltransferase 1: purN (PFY06_14125).
4) 5'-Phosphoribosyl-N-formylglycinamide <=> 2-(Formamido)-N1-(5'-phosphoribosyl)acetamidine. ATP + 5'-Phosphoribosyl-N-formylglycinamide + L-Glutamine + H2O <=> ADP + Orthophosphate + 2-(Formamido)-N1-(5'-phosphoribosyl)acetamidine + L-Glutamate (R04463, EC 6.3.5.3). Catalysed by phosphoribosylformylglycinamidine synthase subunit PurS: purS (PFY06_04290); phosphoribosylformylglycinamidine synthase subunit PurQ / glutaminase: purQ (PFY06_04280); phosphoribosylformylglycinamidine synthase subunit PurL: purL (PFY06_04265).
5) 2-(Formamido)-N1-(5'-phosphoribosyl)acetamidine <=> Aminoimidazole ribotide. ATP + 2-(Formamido)-N1-(5'-phosphoribosyl)acetamidine <=> ADP + Orthophosphate + Aminoimidazole ribotide (R04208, EC 6.3.3.1). Catalysed by phosphoribosylformylglycinamidine cyclo-ligase: purM (PFY06_14120).
6) Aminoimidazole ribotide <=> 5-Carboxyamino-1-(5-phospho-D-ribosyl)imidazole. ATP + Aminoimidazole ribotide + HCO3- <=> ADP + Orthophosphate + 5-Carboxyamino-1-(5-phospho-D-ribosyl)imidazole (R07404, EC 6.3.4.18). Catalysed by 5-(carboxyamino)imidazole ribonucleotide synthase: PFY06_13525.
7) 5-Carboxyamino-1-(5-phospho-D-ribosyl)imidazole <=> 1-(5-Phospho-D-ribosyl)-5-amino-4-imidazolecarboxylate (R07405, EC 5.4.99.18). Catalysed by 5-(carboxyamino)imidazole ribonucleotide mutase: purE (PFY06_13530).
8) 1-(5-Phospho-D-ribosyl)-5-amino-4-imidazolecarboxylate <=> 1-(5'-Phosphoribosyl)-5-amino-4-(N-succinocarboxamide)-imidazole. ATP + 1-(5-Phospho-D-ribosyl)-5-amino-4-imidazolecarboxylate + L-Aspartate <=> ADP + Orthophosphate + 1-(5'-Phosphoribosyl)-5-amino-4-(N-succinocarboxamide)-imidazole (R04591, EC 6.3.2.6). Catalysed by phosphoribosylaminoimidazole-succinocarboxamide synthase: PFY06_04295, PFY06_07465.
9) 1-(5'-Phosphoribosyl)-5-amino-4-(N-succinocarboxamide)-imidazole <=> 1-(5'-Phosphoribosyl)-5-amino-4-imidazolecarboxamide. 1-(5'-Phosphoribosyl)-5-amino-4-(N-succinocarboxamide)-imidazole <=> Fumarate + 1-(5'-Phosphoribosyl)-5-amino-4-imidazolecarboxamide (R04559, EC 4.3.2.2). Catalysed by adenylosuccinate lyase: purB (PFY06_14250).
10) 1-(5'-Phosphoribosyl)-5-amino-4-imidazolecarboxamide <=> 1-(5'-Phosphoribosyl)-5-formamido-4-imidazolecarboxamide. 10-Formyltetrahydrofolate + 1-(5'-Phosphoribosyl)-5-amino-4-imidazolecarboxamide <=> Tetrahydrofolate + 1-(5'-Phosphoribosyl)-5-formamido-4-imidazolecarboxamide (R04560, EC 2.1.2.3). Catalysed by phosphoribosylaminoimidazolecarboxamide formyltransferase / IMP cyclohydrolase: purH (PFY06_00375).
11) 1-(5'-Phosphoribosyl)-5-formamido-4-imidazolecarboxamide <=> IMP. IMP + H2O <=> 1-(5'-Phosphoribosyl)-5-formamido-4-imidazolecarboxamide (R01127, EC 3.5.4.10). Catalysed by phosphoribosylaminoimidazolecarboxamide formyltransferase / IMP cyclohydrolase: purH.

Glycolysis (Embden-Meyerhof pathway), glucose => pyruvate (module M00001, complete in this genome):
1) alpha-D-Glucose <=> alpha-D-Glucose 6-phosphate. ATP + alpha-D-Glucose <=> ADP + alpha-D-Glucose 6-phosphate (R01786, EC 2.7.1.2). Catalysed by glucokinase: glk (PFY06_18330).
2) alpha-D-Glucose 6-phosphate <=> D-Fructose 6-phosphate (R13199, EC 5.3.1.9). Catalysed by glucose-6-phosphate isomerase: pgi (PFY06_03460).
3) D-Fructose 6-phosphate <=> D-Fructose 1,6-bisphosphate. ATP + D-Fructose 6-phosphate <=> ADP + D-Fructose 1,6-bisphosphate (R00756, EC 2.7.1.11). Catalysed by 6-phosphofructokinase 2: PFY06_20985.
4) D-Fructose 1,6-bisphosphate <=> Glycerone phosphate + D-Glyceraldehyde 3-phosphate (R01068, EC 4.1.2.13). Catalysed by fructose-bisphosphate aldolase, class I: PFY06_11820.
5) Glycerone phosphate <=> D-Glyceraldehyde 3-phosphate. D-Glyceraldehyde 3-phosphate <=> Glycerone phosphate (R01015, EC 5.3.1.1). Catalysed by triosephosphate isomerase (TIM): tpiA (PFY06_09120).
6) D-Glyceraldehyde 3-phosphate <=> 3-Phospho-D-glyceroyl phosphate. D-Glyceraldehyde 3-phosphate + Orthophosphate + NAD+ <=> 3-Phospho-D-glyceroyl phosphate + NADH + H+ (R01061, EC 1.2.1.12). Catalysed by glyceraldehyde 3-phosphate dehydrogenase (phosphorylating): gap (PFY06_09390).
7) 3-Phospho-D-glyceroyl phosphate <=> 3-Phospho-D-glycerate. ATP + 3-Phospho-D-glycerate <=> ADP + 3-Phospho-D-glyceroyl phosphate (R01512, EC 2.7.2.3). Catalysed by phosphoglycerate kinase: PFY06_09385.
8) 3-Phospho-D-glycerate <=> 2-Phospho-D-glycerate. 2-Phospho-D-glycerate <=> 3-Phospho-D-glycerate (R01518, EC 5.4.2.12). Catalysed by 2,3-bisphosphoglycerate-independent phosphoglycerate mutase: gpmI (PFY06_05390).
9) 2-Phospho-D-glycerate <=> Phosphoenolpyruvate. 2-Phospho-D-glycerate <=> Phosphoenolpyruvate + H2O (R00658, EC 4.2.1.11). Catalysed by enolase 1/2/3: eno (PFY06_06890).
10) Phosphoenolpyruvate <=> Pyruvate. ATP + Pyruvate <=> ADP + Phosphoenolpyruvate (R00200, EC 2.7.1.40). Catalysed by pyruvate kinase: pyk (PFY06_08685).

Lysine biosynthesis, succinyl-DAP pathway, aspartate => lysine (module M00016, complete in this genome):
1) L-Aspartate <=> 4-Phospho-L-aspartate. ATP + L-Aspartate <=> ADP + 4-Phospho-L-aspartate (R00480, EC 2.7.2.4). Catalysed by aspartate kinase: PFY06_07875.
2) 4-Phospho-L-aspartate <=> L-Aspartate 4-semialdehyde. L-Aspartate 4-semialdehyde + Orthophosphate + NADP+ <=> 4-Phospho-L-aspartate + NADPH + H+ (R02291, EC 1.2.1.11). Catalysed by aspartate-semialdehyde dehydrogenase: PFY06_03670, PFY06_05180.
3) L-Aspartate 4-semialdehyde <=> (2S,4S)-4-Hydroxy-2,3,4,5-tetrahydrodipicolinate. L-Aspartate 4-semialdehyde + Pyruvate <=> (2S,4S)-4-Hydroxy-2,3,4,5-tetrahydrodipicolinate + H2O (R10147, EC 4.3.3.7). Catalysed by 4-hydroxy-tetrahydrodipicolinate synthase: dapA (PFY06_06930), PFY06_09870, PFY06_17750, PFY06_17805, PFY06_19245.
4) (2S,4S)-4-Hydroxy-2,3,4,5-tetrahydrodipicolinate <=> 2,3,4,5-Tetrahydrodipicolinate. 2,3,4,5-Tetrahydrodipicolinate + NAD+ + H2O <=> (2S,4S)-4-Hydroxy-2,3,4,5-tetrahydrodipicolinate + NADH + H+ (R04198, EC 1.17.1.8). Catalysed by 4-hydroxy-tetrahydrodipicolinate reductase: dapB (PFY06_00755). Alternatively: 2,3,4,5-Tetrahydrodipicolinate + NADP+ + H2O <=> (2S,4S)-4-Hydroxy-2,3,4,5-tetrahydrodipicolinate + NADPH + H+ (R04199, EC 1.17.1.8). Catalysed by 4-hydroxy-tetrahydrodipicolinate reductase: dapB.
5) 2,3,4,5-Tetrahydrodipicolinate <=> N-Succinyl-2-L-amino-6-oxoheptanedioate. Succinyl-CoA + 2,3,4,5-Tetrahydrodipicolinate + H2O <=> CoA + N-Succinyl-2-L-amino-6-oxoheptanedioate (R04365, EC 2.3.1.117). Catalysed by 2,3,4,5-tetrahydropyridine-2,6-dicarboxylate N-succinyltransferase: dapD (PFY06_10370).
6) N-Succinyl-2-L-amino-6-oxoheptanedioate <=> N-Succinyl-LL-2,6-diaminoheptanedioate. N-Succinyl-LL-2,6-diaminoheptanedioate + 2-Oxoglutarate <=> N-Succinyl-2-L-amino-6-oxoheptanedioate + L-Glutamate (R04475, EC 2.6.1.17). Catalysed by acetylornithine/N-succinyldiaminopimelate aminotransferase: PFY06_15535; N-succinyldiaminopimelate aminotransferase: PFY06_11155.
7) N-Succinyl-LL-2,6-diaminoheptanedioate <=> LL-2,6-Diaminoheptanedioate. N-Succinyl-LL-2,6-diaminoheptanedioate + H2O <=> Succinate + LL-2,6-Diaminoheptanedioate (R02734, EC 3.5.1.18). Catalysed by succinyl-diaminopimelate desuccinylase: dapE (PFY06_10365).
8) LL-2,6-Diaminoheptanedioate <=> meso-2,6-Diaminoheptanedioate (R02735, EC 5.1.1.7). Catalysed by diaminopimelate epimerase: dapF (PFY06_03430).
9) meso-2,6-Diaminoheptanedioate <=> L-Lysine. meso-2,6-Diaminoheptanedioate <=> L-Lysine + CO2 (R00451, EC 4.1.1.20). Catalysed by diaminopimelate decarboxylase: lysA (PFY06_15600).

Cobalamin biosynthesis, cobyrinate a,c-diamide => cobalamin (module M00122, complete in this genome):
1) Cob(II)yrinate a,c diamide <=> Adenosyl cobyrinate a,c diamide. 2 ATP + 2 Cob(II)yrinate a,c diamide + [Reduced NADPH---hemoprotein reductase] <=> 2 Triphosphate + 2 Adenosyl cobyrinate a,c diamide + [Oxidized NADPH---hemoprotein reductase] (R12184, EC 2.5.1.17). Catalysed by cob(I)alamin adenosyltransferase: PFY06_00245; cob(I)alamin adenosyltransferase: cobO (PFY06_02380).
2) Adenosyl cobyrinate a,c diamide <=> Adenosyl cobyrinate hexaamide. Adenosyl cobyrinate a,c diamide + 4 L-Glutamine + 4 ATP + 4 H2O <=> Adenosyl cobyrinate hexaamide + 4 L-Glutamate + 4 Orthophosphate + 4 ADP (R05225, EC 6.3.5.10). Catalysed by adenosylcobyric acid synthase: PFY06_02385.
3) Adenosyl cobyrinate hexaamide <=> Adenosyl cobinamide. ATP + Adenosyl cobyrinate hexaamide + (R)-1-Aminopropan-2-ol <=> ADP + Orthophosphate + Adenosyl cobinamide (R07302, EC 6.3.1.10). Catalysed by cobalamin biosynthesis protein CobC: cobD (PFY06_02420); adenosylcobinamide-phosphate synthase: cbiB (PFY06_02415).
4) Adenosyl cobinamide <=> Adenosyl cobinamide phosphate. Adenosyl cobinamide + ATP <=> Adenosyl cobinamide phosphate + ADP (R05221, EC 2.7.1.156). Catalysed by adenosylcobinamide kinase / adenosylcobinamide-phosphate guanylyltransferase: cobU (PFY06_02375). Alternatively: Adenosyl cobinamide + GTP <=> Adenosyl cobinamide phosphate + GDP (R06558, EC 2.7.1.156). Catalysed by adenosylcobinamide kinase / adenosylcobinamide-phosphate guanylyltransferase: cobU.
* Alternative to steps 3-4: Adenosyl cobyrinate hexaamide <=> Adenosyl cobinamide phosphate. Adenosyl cobyrinate hexaamide + D-1-Aminopropan-2-ol O-phosphate + ATP <=> Adenosyl cobinamide phosphate + ADP + Orthophosphate (R06529, EC 6.3.1.10). Catalysed by cobalamin biosynthesis protein CobC: cobD; adenosylcobinamide-phosphate synthase: cbiB.
5) Adenosyl cobinamide phosphate <=> Adenosine-GDP-cobinamide. Adenosyl cobinamide phosphate + GTP <=> Adenosine-GDP-cobinamide + Diphosphate (R05222, EC 2.7.7.62). Catalysed by adenosylcobinamide kinase / adenosylcobinamide-phosphate guanylyltransferase: cobU.
6) New starting compound: Dimethylbenzimidazole <=> N1-(5-Phospho-alpha-D-ribosyl)-5,6-dimethylbenzimidazole. Nicotinate D-ribonucleotide + Dimethylbenzimidazole <=> Nicotinate + N1-(5-Phospho-alpha-D-ribosyl)-5,6-dimethylbenzimidazole + H+ (R04148, EC 2.4.2.21). Catalysed by nicotinate-nucleotide--dimethylbenzimidazole phosphoribosyltransferase: cobT (PFY06_02270).
